filtered-Reactions.tbl (DriesClose/Validation-PaRMMoSaHN): L-proline biosynthesis I
Organism: an organism or community that the file does not name
8 reactions and 3 genes.

1. ATP:L-glutamate 5-phosphotransferase (rxn00179_c0), EC 2.7.2.11
   ATP + L-Glutamate <-> ADP + L-Glutamyl 5-phosphate  (cytosol)
   Genes: BCPNCO_16630

2. L-glutamate-5-semialdehyde:NADP+ 5-oxidoreductase (phosphorylating) (rxn02373_c0), EC 1.2.1.41
   H+ + NADPH + L-Glutamyl 5-phosphate -> Phosphate + NADP + L-Glutamate5-semialdehyde  (cytosol)
   Genes: BCPNCO_16635

3. trans-4-Hydroxy-L-proline:NAD+ 5-oxidoreductase (rxn02356_c0), EC 1.5.1.2
   NAD + trans-4-Hydroxy-L-proline -> 2 H+ + NADH + 3-Hydroxy-L-1-pyrroline-5-carboxylate  (cytosol)
   Genes: BCPNCO_16625

4. trans-4-Hydroxy-L-proline:NADP+ 5-oxidoreductase (rxn02358_c0), EC 1.5.1.2
   NADP + trans-4-Hydroxy-L-proline -> 2 H+ + NADPH + 3-Hydroxy-L-1-pyrroline-5-carboxylate  (cytosol)
   Genes: BCPNCO_16625

5. (S)-4-Amino-5-oxopentanoate:NADP+ 5-oxidoreductase (rxn02990_c0), EC 1.2.1.41
   NADPH + L-Glutamyl 1-phosphate -> Phosphate + NADP + L-Glutamate1-semialdehyde  (cytosol)
   Genes: BCPNCO_16635

6. L-Proline:NAD+ 5-oxidoreductase (rxn00929_c0), EC 1.5.1.2
   2 H+ + NADH + 1-Pyrroline-5-carboxylate -> NAD + L-Proline  (cytosol)
   Genes: BCPNCO_16625

7. proline oxidase (rxn13741_c0), EC 1.5.1.2
   L-Proline + Ubiquinone-8 -> H+ + 1-Pyrroline-5-carboxylate + Ubiquinol-8  (cytosol)
   Genes: BCPNCO_16625

8. L-Proline:NADP+ 5-oxidoreductase (rxn00931_c0), EC 1.5.1.2
   2 H+ + NADPH + 1-Pyrroline-5-carboxylate -> NADP + L-Proline  (cytosol)
   Genes: BCPNCO_16625

Genes: BCPNCO_16630, BCPNCO_16625, BCPNCO_16635